Pathway: Carbon metabolism - Bordetella pertussis B1917
KEGG pathway bpet01200
Organism: Bordetella pertussis B1917 (Prokaryotes > Bacteria > Betaproteobacteria > Bordetella)
Derived from the reference map by orthology, which does not show that the pathway is active here.
Class: Pathway map

Citrate cycle (TCA cycle, Krebs cycle) (module M00009, complete in this genome):
Step 1: Acetyl-CoA + Oxaloacetate <=> Citrate. Citrate + CoA <=> Acetyl-CoA + H2O + Oxaloacetate (R00351, EC 2.3.3.1, 2.3.3.5). Catalysed by citrate synthase: gltA (B1917_2270), B1917_2504; 2-methylcitrate synthase: prpC (B1917_2279).
Step 2: Citrate => Isocitrate. Citrate <=> cis-Aconitate + H2O (R01325, EC 4.2.1.3). Catalysed by aconitate hydratase: acnA (B1917_1788); aconitate hydratase 2 / 2-methylisocitrate dehydratase: acnB (B1917_1795). Then: Isocitrate <=> cis-Aconitate + H2O (R01900, EC 4.2.1.3). Catalysed by aconitate hydratase: acnA; aconitate hydratase 2 / 2-methylisocitrate dehydratase: acnB. Alternatively: Citrate <=> Isocitrate (R01324, EC 4.2.1.3). Catalysed by aconitate hydratase: acnA; aconitate hydratase 2 / 2-methylisocitrate dehydratase: acnB.
Step 3: Isocitrate => 2-Oxoglutarate. Isocitrate + NADP+ <=> Oxalosuccinate + NADPH + H+ (R01899, EC 1.1.1.42). Catalysed by isocitrate dehydrogenase: icd (B1917_1372). Then: Oxalosuccinate <=> 2-Oxoglutarate + CO2 (R00268, EC 1.1.1.42). Catalysed by isocitrate dehydrogenase: icd. Alternatively: Isocitrate + NADP+ <=> 2-Oxoglutarate + CO2 + NADPH + H+ (R00267, EC 1.1.1.42). Catalysed by isocitrate dehydrogenase: icd.
Step 4: 2-Oxoglutarate + Enzyme N6-(lipoyl)lysine => [Dihydrolipoyllysine-residue succinyltransferase] S-succinyldihydrolipoyllysine. 2-Oxoglutarate + Thiamin diphosphate <=> 3-Carboxy-1-hydroxypropyl-ThPP + CO2 (R00621, EC 1.2.4.2). Catalysed by 2-oxoglutarate dehydrogenase E1 component: sucA (B1917_2723). Then: 3-Carboxy-1-hydroxypropyl-ThPP + Enzyme N6-(lipoyl)lysine <=> [Dihydrolipoyllysine-residue succinyltransferase] S-succinyldihydrolipoyllysine + Thiamin diphosphate (R03316, EC 1.2.4.2). Catalysed by 2-oxoglutarate dehydrogenase E1 component: sucA. Alternatively: 2-Oxoglutarate + Enzyme N6-(lipoyl)lysine <=> [Dihydrolipoyllysine-residue succinyltransferase] S-succinyldihydrolipoyllysine + CO2 (R01700, EC 1.2.4.2). Catalysed by 2-oxoglutarate dehydrogenase E1 component: sucA.
Step 5: [Dihydrolipoyllysine-residue succinyltransferase] S-succinyldihydrolipoyllysine => Succinyl-CoA + Enzyme N6-(dihydrolipoyl)lysine. Succinyl-CoA + Enzyme N6-(dihydrolipoyl)lysine <=> CoA + [Dihydrolipoyllysine-residue succinyltransferase] S-succinyldihydrolipoyllysine (R02570, EC 2.3.1.61). Catalysed by 2-oxoglutarate dehydrogenase E2 component (dihydrolipoamide succinyltransferase): odhB (B1917_2722).
Step 6: Enzyme N6-(dihydrolipoyl)lysine => Enzyme N6-(lipoyl)lysine. Enzyme N6-(dihydrolipoyl)lysine + NAD+ <=> Enzyme N6-(lipoyl)lysine + NADH + H+ (R07618, EC 1.8.1.4). Catalysed by dihydrolipoyl dehydrogenase: B1917_2106, odhL (B1917_2721), lpdA (B1917_2852), lpdA (B1917_3438).
Step 7: Succinyl-CoA <=> Succinate. ATP + Succinate + CoA <=> ADP + Orthophosphate + Succinyl-CoA (R00405, EC 6.2.1.5). Catalysed by succinyl-CoA synthetase alpha subunit: sucD (B1917_1316); succinyl-CoA synthetase beta subunit: sucC (B1917_1315). Alternatively: Succinyl-CoA + Acetate <=> Acetyl-CoA + Succinate (R10343, EC 2.8.3.18). Catalysed by succinyl-CoA:acetate CoA-transferase: B1917_1806.
Step 8: Succinate <=> Fumarate. Quinone + Succinate <=> Hydroquinone + Fumarate (R02164, EC 1.3.5.1). Catalysed by succinate dehydrogenase flavoprotein subunit: sdhA (B1917_2273); succinate dehydrogenase iron-sulfur subunit: sdhB (B1917_2272); succinate dehydrogenase cytochrome b subunit: sdhC (B1917_2275); succinate dehydrogenase membrane anchor subunit: sdhD (B1917_2274).
Step 9: Fumarate <=> (S)-Malate. (S)-Malate <=> Fumarate + H2O (R01082, EC 4.2.1.2). Catalysed by fumarate hydratase, class II: fumC (B1917_0252).
Step 10: (S)-Malate <=> Oxaloacetate. (S)-Malate + NAD+ <=> Oxaloacetate + NADH + H+ (R00342, EC 1.1.1.37). Catalysed by malate dehydrogenase: mdH (B1917_2277).

Methylcitrate cycle (module M00982, complete in this genome):
Step 1: Oxaloacetate + Propanoyl-CoA <=> 2-Methylcitrate. 2-Methylcitrate + CoA <=> Propanoyl-CoA + Oxaloacetate + H2O (R00931, EC 2.3.3.5). Catalysed by 2-methylcitrate synthase: prpC.
Step 2: 2-Methylcitrate => 2-Methyl-trans-aconitate. 2-Methylcitrate <=> 2-Methyl-trans-aconitate + H2O (R11263, EC 4.2.1.117). Catalysed by 2-methylcitrate dehydratase (2-methyl-trans-aconitate forming): acnA (B1917_2280).
Step 3: 2-Methyl-trans-aconitate <=> (Z)-But-2-ene-1,2,3-tricarboxylate (R11264, EC 5.3.3.-). Catalysed by 2-methylaconitate isomerase: B1917_2281.
  Alternative to steps 2-3: 2-Methylcitrate => (Z)-But-2-ene-1,2,3-tricarboxylate. 2-Methylcitrate <=> (Z)-But-2-ene-1,2,3-tricarboxylate + H2O (R04424, EC 4.2.1.79). Catalysed by 2-methylcitrate dehydratase: prpD (B1917_2282).
Step 4: (Z)-But-2-ene-1,2,3-tricarboxylate <=> (2S,3R)-3-Hydroxybutane-1,2,3-tricarboxylate. (2S,3R)-3-Hydroxybutane-1,2,3-tricarboxylate <=> (Z)-But-2-ene-1,2,3-tricarboxylate + H2O (R04425, EC 4.2.1.99). Catalysed by aconitate hydratase 2 / 2-methylisocitrate dehydratase: acnB; aconitate hydratase A / 2-methylisocitrate dehydratase: acnA.
Step 5: (2S,3R)-3-Hydroxybutane-1,2,3-tricarboxylate <=> Succinate. (2S,3R)-3-Hydroxybutane-1,2,3-tricarboxylate <=> Pyruvate + Succinate (R00409, EC 4.1.3.30). Catalysed by isocitrate/methylisocitrate lyase: aceA (B1917_1863).
Step 6: Succinate <=> Fumarate. Reaction R02164 (sdhA, sdhB, sdhC, sdhD), as in step 8 of module M00009.
Step 7: Fumarate <=> (S)-Malate. Reaction R01082 (fumC), as in step 9 of module M00009.
Step 8: (S)-Malate <=> Oxaloacetate. Reaction R00342 (mdH), as in step 10 of module M00009.

Glycolysis, core module involving three-carbon compounds (module M00002, complete in this genome):
Step 1: Glycerone phosphate <=> D-Glyceraldehyde 3-phosphate. D-Glyceraldehyde 3-phosphate <=> Glycerone phosphate (R01015, EC 5.3.1.1). Catalysed by triosephosphate isomerase (TIM): tpiA (B1917_2968).
Step 2: D-Glyceraldehyde 3-phosphate <=> 3-Phospho-D-glyceroyl phosphate. D-Glyceraldehyde 3-phosphate + Orthophosphate + NAD+ <=> 3-Phospho-D-glyceroyl phosphate + NADH + H+ (R01061, EC 1.2.1.12). Catalysed by glyceraldehyde 3-phosphate dehydrogenase (phosphorylating): gap (B1917_2847).
Step 3: 3-Phospho-D-glyceroyl phosphate <=> 3-Phospho-D-glycerate. ATP + 3-Phospho-D-glycerate <=> ADP + 3-Phospho-D-glyceroyl phosphate (R01512, EC 2.7.2.3). Catalysed by phosphoglycerate kinase: pgk (B1917_2846).
Step 4: 3-Phospho-D-glycerate <=> 2-Phospho-D-glycerate. 2-Phospho-D-glycerate <=> 3-Phospho-D-glycerate (R01518, EC 5.4.2.11). Catalysed by 2,3-bisphosphoglycerate-dependent phosphoglycerate mutase: gpmA (B1917_3449); 2,3-bisphosphoglycerate-dependent phosphoglycerate mutase: gpmB (B1917_2401).
Step 5: 2-Phospho-D-glycerate <=> Phosphoenolpyruvate. 2-Phospho-D-glycerate <=> Phosphoenolpyruvate + H2O (R00658, EC 4.2.1.11). Catalysed by enolase 1/2/3: eno (B1917_2297).
Step 6: Phosphoenolpyruvate => Pyruvate. ATP + Pyruvate <=> ADP + Phosphoenolpyruvate (R00200, EC 2.7.1.40). Catalysed by pyruvate kinase: pykA (B1917_3115).

Pentose phosphate pathway, non-oxidative phase, fructose-6P => ribose-5P (module M00007, complete in this genome):
Step 1: D-Fructose 6-phosphate + D-Glyceraldehyde 3-phosphate <=> D-Erythrose 4-phosphate + D-Xylulose 5-phosphate (R01067, EC 2.2.1.1). Catalysed by transketolase: tktA (B1917_2848).
Step 2: D-Erythrose 4-phosphate + D-Fructose 6-phosphate <=> Sedoheptulose 7-phosphate + D-Glyceraldehyde 3-phosphate. Sedoheptulose 7-phosphate + D-Glyceraldehyde 3-phosphate <=> D-Erythrose 4-phosphate + D-Fructose 6-phosphate (R08575, EC 2.2.1.2). Catalysed by transaldolase: talB (B1917_2405).
Step 3: Sedoheptulose 7-phosphate + D-Glyceraldehyde 3-phosphate <=> D-Ribose 5-phosphate + D-Xylulose 5-phosphate (R01641, EC 2.2.1.1). Catalysed by transketolase: tktA.
Step 4: D-Xylulose 5-phosphate <=> D-Ribulose 5-phosphate. D-Ribulose 5-phosphate <=> D-Xylulose 5-phosphate (R01529, EC 5.1.3.1). Catalysed by ribulose-phosphate 3-epimerase: rpe (B1917_0557).
Step 5: D-Ribulose 5-phosphate <=> D-Ribose 5-phosphate. D-Ribose 5-phosphate <=> D-Ribulose 5-phosphate (R01056, EC 5.3.1.6). Catalysed by ribose 5-phosphate isomerase A: rpiA (B1917_2252).

Glyoxylate cycle (module M00012, complete in this genome):
Step 1: Acetyl-CoA + Oxaloacetate <=> Citrate. Reaction R00351 (gltA, B1917_2504, prpC), as in step 1 of module M00009.
Step 2: Citrate => cis-Aconitate. Reaction R01325 (acnA, acnB), as in step 2 of module M00009.
Step 3: cis-Aconitate => Isocitrate. Reaction R01900 (acnA, acnB), as in step 2 of module M00009.
Step 4: Isocitrate => Glyoxylate. Isocitrate <=> Succinate + Glyoxylate (R00479, EC 4.1.3.1). Catalysed by isocitrate/methylisocitrate lyase: aceA.
Step 5: Acetyl-CoA + Glyoxylate <=> (S)-Malate. (S)-Malate + CoA <=> Acetyl-CoA + H2O + Glyoxylate (R00472, EC 2.3.3.9). Catalysed by malate synthase: glcB (B1917_3691).
Step 6: (S)-Malate <=> Oxaloacetate. Reaction R00342 (mdH), as in step 10 of module M00009.

Glycine cleavage system (module M00621, complete in this genome):
Step 1: Glycine + Lipoylprotein <=> [Protein]-S8-aminomethyldihydrolipoyllysine + CO2 (R03425, EC 1.4.4.2). Catalysed by glycine cleavage system P protein (glycine dehydrogenase): gcvP (B1917_0201).
Step 2: [Protein]-S8-aminomethyldihydrolipoyllysine + Tetrahydrofolate <=> Dihydrolipoylprotein + 5,10-Methylenetetrahydrofolate + Ammonia (R04125, EC 2.1.2.10). Catalysed by glycine cleavage system T protein (aminomethyltransferase): gcvT (B1917_0199).
Step 3: Dihydrolipoylprotein => Lipoylprotein. Dihydrolipoylprotein + NAD+ <=> Lipoylprotein + NADH + H+ (R03815, EC 1.8.1.4). Catalysed by dihydrolipoyl dehydrogenase: B1917_2106, odhL, lpdA.
Step 4: From the substrate of step 2: Glycine + Tetrahydrofolate => Ammonia + 5,10-Methylenetetrahydrofolate. Glycine + Tetrahydrofolate + NAD+ <=> 5,10-Methylenetetrahydrofolate + Ammonia + CO2 + NADH + H+ (R01221, EC 1.4.1.27). Catalysed by glycine cleavage system P protein (glycine dehydrogenase): gcvP; dihydrolipoyl dehydrogenase: B1917_2106, odhL, lpdA; glycine cleavage system T protein (aminomethyltransferase): gcvT; glycine cleavage system H protein: gcvH (B1917_0200).

Serine biosynthesis, glycerate-3P => serine (module M00020, complete in this genome):
Step 1: 3-Phospho-D-glycerate => 3-Phosphonooxypyruvate. 3-Phospho-D-glycerate + NAD+ <=> 3-Phosphonooxypyruvate + NADH + H+ (R01513, EC 1.1.1.95). Catalysed by D-3-phosphoglycerate dehydrogenase / 2-oxoglutarate reductase: serA (B1917_0159).
Step 2: 3-Phosphonooxypyruvate => O-Phospho-L-serine. O-Phospho-L-serine + 2-Oxoglutarate <=> 3-Phosphonooxypyruvate + L-Glutamate (R04173, EC 2.6.1.52). Catalysed by phosphoserine aminotransferase: serC (B1917_2902).
Step 3: O-Phospho-L-serine => L-Serine. O-Phospho-L-serine + H2O <=> L-Serine + Orthophosphate (R00582, EC 3.1.3.3). Catalysed by phosphoserine phosphatase: serB (B1917_3029).

Phosphate acetyltransferase-acetate kinase pathway, acetyl-CoA => acetate (module M00579, complete in this genome):
Step 1: Acetyl-CoA <=> Acetyl phosphate. Acetyl-CoA + Orthophosphate <=> CoA + Acetyl phosphate (R00230, EC 2.3.1.8). Catalysed by phosphate acetyltransferase: B1917_2843.
Step 2: Acetyl phosphate <=> Acetate. ATP + Acetate <=> ADP + Acetyl phosphate (R00315, EC 2.7.2.1). Catalysed by acetate kinase: ackA (B1917_2844).

Reductive pentose phosphate cycle (Calvin cycle) (module M00165, partly present):
Step 1: CO2 + D-Ribulose 1,5-bisphosphate => 3-Phospho-D-glycerate. Reaction R00024. No gene is listed for this step.
Step 2: 3-Phospho-D-glycerate <=> 3-Phospho-D-glyceroyl phosphate. Reaction R01512 (pgk), as in step 3 of module M00002.
Step 3: 3-Phospho-D-glyceroyl phosphate <=> D-Glyceraldehyde 3-phosphate. Reaction R01061 (gap), as in step 2 of module M00002.
Step 4: D-Glyceraldehyde 3-phosphate <=> Glycerone phosphate. Reaction R01015 (tpiA), as in step 1 of module M00002.
Step 5: D-Glyceraldehyde 3-phosphate + Glycerone phosphate <=> D-Fructose 1,6-bisphosphate. D-Fructose 1,6-bisphosphate <=> Glycerone phosphate + D-Glyceraldehyde 3-phosphate (R01068, EC 4.1.2.13). Catalysed by fructose-bisphosphate aldolase, class II: fba (B1917_1441).
Step 6: D-Fructose 1,6-bisphosphate => D-Fructose 6-phosphate. D-Fructose 1,6-bisphosphate + H2O <=> D-Fructose 6-phosphate + Orthophosphate (R00762, EC 3.1.3.11). Catalysed by fructose-1,6-bisphosphatase I: fbp (B1917_3034).
Step 7: D-Fructose 6-phosphate + D-Glyceraldehyde 3-phosphate <=> D-Erythrose 4-phosphate + D-Xylulose 5-phosphate. Reaction R01067 (tktA), as in step 1 of module M00007.
Step 8: D-Erythrose 4-phosphate + Glycerone phosphate => Sedoheptulose 1,7-bisphosphate. Sedoheptulose 1,7-bisphosphate <=> Glycerone phosphate + D-Erythrose 4-phosphate (R01829, EC 4.1.2.13). Catalysed by fructose-bisphosphate aldolase, class II: fba.
Step 9: From the product of step 7: D-Erythrose 4-phosphate + D-Fructose 6-phosphate <=> Sedoheptulose 7-phosphate + D-Glyceraldehyde 3-phosphate. Reaction R08575 (talB), as in step 2 of module M00007.
Step 10: From the product of step 8: Sedoheptulose 1,7-bisphosphate => Sedoheptulose 7-phosphate. Reaction R01845. No gene is listed for this step.
Step 11: Sedoheptulose 7-phosphate + D-Glyceraldehyde 3-phosphate <=> D-Ribose 5-phosphate + D-Xylulose 5-phosphate. Reaction R01641 (tktA), as in step 3 of module M00007.
Step 12: D-Ribose 5-phosphate <=> D-Ribulose 5-phosphate. Reaction R01056 (rpiA), as in step 5 of module M00007.
Step 13: From the product of step 11: D-Xylulose 5-phosphate <=> D-Ribulose 5-phosphate. Reaction R01529 (rpe), as in step 4 of module M00007.
Step 14: D-Ribulose 5-phosphate => D-Ribulose 1,5-bisphosphate. Reaction R01523. No gene is listed for this step.

C4-dicarboxylic acid cycle, NADP - malic enzyme type (module M00172, partly present):
Step 1: Phosphoenolpyruvate => Oxaloacetate. Orthophosphate + Oxaloacetate <=> H2O + Phosphoenolpyruvate + CO2 (R00345, EC 4.1.1.31). Catalysed by phosphoenolpyruvate carboxylase: ppc (B1917_0219).
Step 2: Oxaloacetate <=> (S)-Malate. Reaction R00343. No gene is listed for this step.
Step 3: (S)-Malate <=> Pyruvate + CO2. (S)-Malate + NADP+ <=> Pyruvate + CO2 + NADPH + H+ (R00216, EC 1.1.1.40). Catalysed by malate dehydrogenase (oxaloacetate-decarboxylating)(NADP+): maeB (B1917_2727), maeB (B1917_2783), maeB (B1917_3237).
Step 4: Pyruvate => Phosphoenolpyruvate. Reaction R00206. No gene is listed for this step.

Further reactions:
  Acetyl-CoA => Malonyl-CoA. ATP + Acetyl-CoA + HCO3- <=> ADP + Orthophosphate + Malonyl-CoA (R00742, EC 6.4.1.2). Catalysed by acetyl-CoA carboxylase, biotin carboxylase subunit: fabG (B1917_0838), accC (B1917_2935); acetyl-CoA carboxylase carboxyl transferase subunit alpha: accA (B1917_1701); acetyl-CoA carboxylase carboxyl transferase subunit beta: accD (B1917_3371); acetyl-CoA carboxylase biotin carboxyl carrier protein: fabE (B1917_0837), B1917_2941.
  2-Methylfumaryl-CoA <=> 3-Methylfumaryl-CoA (R09283, EC 5.4.1.3). Catalysed by 2-methylfumaryl-CoA isomerase: B1917_3384.
  Crotonoyl-CoA <=> (S)-3-Hydroxybutanoyl-CoA. (S)-3-Hydroxybutanoyl-CoA <=> Crotonoyl-CoA + H2O (R03026, EC 4.2.1.150). Catalysed by short-chain-enoyl-CoA hydratase: B1917_0446, B1917_1306, B1917_3429, B1917_3521, B1917_3718.
  (S)-3-Hydroxybutanoyl-CoA <=> Acetoacetyl-CoA. (S)-3-Hydroxybutanoyl-CoA + NAD+ <=> Acetoacetyl-CoA + NADH + H+ (R01975, EC 1.1.1.35). Catalysed by 3-hydroxyacyl-CoA dehydrogenase: B1917_0453.
  Acetoacetyl-CoA <=> Acetyl-CoA. 2 Acetyl-CoA <=> CoA + Acetoacetyl-CoA (R00238, EC 2.3.1.16, 2.3.1.9). Catalysed by acetyl-CoA C-acetyltransferase: B1917_0334, B1917_0452, B1917_1299, B1917_1838, B1917_1877, B1917_3397, B1917_3580.
  Pyruvate => Phosphoenolpyruvate. ATP + Pyruvate + H2O <=> AMP + Phosphoenolpyruvate + Orthophosphate (R00199, EC 2.7.9.2). Catalysed by pyruvate, water dikinase: ppsA (B1917_2422).
  Acetoacetyl-CoA <=> (R)-3-Hydroxybutanoyl-CoA. (R)-3-Hydroxybutanoyl-CoA + NADP+ <=> Acetoacetyl-CoA + NADPH + H+ (R01977, EC 1.1.1.36). Catalysed by acetoacetyl-CoA reductase: fabG (B1917_2704).
  (R)-3-Hydroxybutanoyl-CoA <=> Crotonoyl-CoA. (R)-3-Hydroxybutanoyl-CoA <=> Crotonoyl-CoA + H2O (R03027, EC 4.2.1.55). Catalysed by 3-hydroxybutyryl-CoA dehydratase: B1917_1301.
  alpha-D-Glucose 6-phosphate <=> D-Fructose 6-phosphate (R13199, EC 5.3.1.9). Catalysed by glucose-6-phosphate isomerase: pgi (B1917_0680), pgi (B1917_1744).
  Hydrogen peroxide => Oxygen. 2 Hydrogen peroxide <=> Oxygen + 2 H2O (R00009, EC 1.11.1.6). Catalysed by catalase: katA (B1917_3863).
  Glycine => L-Serine. 5,10-Methylenetetrahydrofolate + Glycine + H2O <=> Tetrahydrofolate + L-Serine (R00945, EC 2.1.2.1). Catalysed by glycine hydroxymethyltransferase: glyA (B1917_0881).
  Acetate => Acetyl-CoA. ATP + Acetate + CoA <=> AMP + Diphosphate + Acetyl-CoA (R00235, EC 6.2.1.1). Catalysed by acetyl-CoA synthetase: B1917_0961, B1917_2288, B1917_2320.
  10-Formyltetrahydrofolate => 5,10-Methenyltetrahydrofolate. 5,10-Methenyltetrahydrofolate + H2O <=> 10-Formyltetrahydrofolate + H+ (R01655, EC 3.5.4.9). Catalysed by methylenetetrahydrofolate dehydrogenase (NADP+) / methenyltetrahydrofolate cyclohydrolase: folD (B1917_1337), folD (B1917_2857).
  5,10-Methenyltetrahydrofolate => 5,10-Methylenetetrahydrofolate. 5,10-Methylenetetrahydrofolate + NADP+ <=> 5,10-Methenyltetrahydrofolate + NADPH (R01220, EC 1.5.1.5). Catalysed by methylenetetrahydrofolate dehydrogenase (NADP+) / methenyltetrahydrofolate cyclohydrolase: folD.
  5,10-Methylenetetrahydrofolate => 5-Methyltetrahydrofolate. 5-Methyltetrahydrofolate + NAD+ <=> 5,10-Methylenetetrahydrofolate + NADH + H+ (R07168, EC 1.5.1.54). Catalysed by methylenetetrahydrofolate reductase (NADH): B1917_0750.
  3-Oxopropanoate => Acetyl-CoA. 3-Oxopropanoate + CoA + NAD+ <=> Acetyl-CoA + CO2 + NADH + H+ (R00705, EC 1.2.1.18, 1.2.1.27). Catalysed by malonate-semialdehyde dehydrogenase (acetylating) / methylmalonate-semialdehyde dehydrogenase: B1917_1539, B1917_2328.
  3-Oxopropanoate => Acetyl-CoA. 3-Oxopropanoate + CoA + NADP+ <=> Acetyl-CoA + CO2 + NADPH + H+ (R00706, EC 1.2.1.18). Catalysed by malonate-semialdehyde dehydrogenase (acetylating) / methylmalonate-semialdehyde dehydrogenase: B1917_1539, B1917_2328.
  L-Serine => O-Acetyl-L-serine. L-Serine + Acetyl-CoA <=> O-Acetyl-L-serine + CoA (R00586, EC 2.3.1.30). Catalysed by serine O-acetyltransferase: srpH (B1917_1745).
  D-Ribose 5-phosphate <=> 5-Phospho-alpha-D-ribose 1-diphosphate. ATP + D-Ribose 5-phosphate <=> AMP + 5-Phospho-alpha-D-ribose 1-diphosphate (R01049, EC 2.7.6.1). Catalysed by ribose-phosphate pyrophosphokinase: prsA (B1917_0698).
  2-Oxoglutarate <=> L-Glutamate. L-Glutamate + NADP+ + H2O <=> 2-Oxoglutarate + Ammonia + NADPH + H+ (R00248, EC 1.4.1.3). Catalysed by glutamate dehydrogenase (NAD(P)+): gdhA (B1917_1651).
  L-threo-3-Methylaspartate => Mesaconate. L-threo-3-Methylaspartate <=> Mesaconate + Ammonia (R03696, EC 4.3.1.2). Catalysed by methylaspartate ammonia-lyase: B1917_0643, B1917_2973.
  Pyruvate => Acetyl-CoA. Pyruvate + CoA + NAD+ <=> Acetyl-CoA + CO2 + NADH + H+ (R00209, EC 1.2.1.104). Catalysed by pyruvate dehydrogenase E1 component: aceE (B1917_2726), aceE (B1917_2854); dihydrolipoyl dehydrogenase: B1917_2106, odhL, lpdA; pyruvate dehydrogenase E2 component (dihydrolipoyllysine-residue acetyltransferase): aceF (B1917_2853).
  (S)-3-Hydroxybutanoyl-CoA <=> Acetoacetyl-CoA. (S)-3-Hydroxybutanoyl-CoA + NADP+ <=> Acetoacetyl-CoA + NADPH + H+ (R01976, EC 1.1.1.157). Catalysed by 3-hydroxybutyryl-CoA dehydrogenase: B1917_0217.
  2-Oxoglutarate => Succinyl-CoA. 2-Oxoglutarate + CoA + NAD+ <=> Succinyl-CoA + CO2 + NADH + H+ (R08549, EC 1.2.1.105). Catalysed by 2-oxoglutarate dehydrogenase E1 component: sucA; dihydrolipoyl dehydrogenase: B1917_2106, odhL, lpdA; 2-oxoglutarate dehydrogenase E2 component (dihydrolipoamide succinyltransferase): odhB.
  alpha-D-Glucose 6-phosphate <=> beta-D-Fructose 6-phosphate (R02740, EC 5.3.1.9). Catalysed by glucose-6-phosphate isomerase: pgi.
  L-Serine => Ammonia + Pyruvate. L-Serine <=> Pyruvate + Ammonia (R00220, EC 4.3.1.17, 4.3.1.19). Catalysed by L-serine dehydratase: sdaA (B1917_2594); threonine dehydratase: ilvA (B1917_0144), tdcB (B1917_2964).
  Formate => CO2. Formate + NAD+ <=> H+ + CO2 + NADH (R00519, EC 1.17.1.9). Catalysed by formate dehydrogenase: B1917_1435; formate dehydrogenase major subunit: fdhA (B1917_2385); formate dehydrogenase subunit gamma: fdhC (B1917_2382).
  Formaldehyde => Formate. S-Formylglutathione + H2O <=> Formate + Glutathione (R00527, EC 3.1.2.12). Catalysed by S-formylglutathione hydrolase: B1917_3762.
  Formaldehyde => Formate. S-(Hydroxymethyl)glutathione + NAD+ <=> S-Formylglutathione + NADH + H+ (R06983, EC 1.1.1.284). Catalysed by S-(hydroxymethyl)glutathione dehydrogenase / alcohol dehydrogenase: adhI (B1917_3763).
  Formamide => Formate + Ammonia. Formamide + H2O <=> Formate + Ammonia (R00524, EC 3.5.1.49). Catalysed by formamidase: fmdA (B1917_1438).

Modules complete in this genome:
  Serine biosynthesis, glycerate-3P => serine (M00020)
  Citrate cycle, first carbon oxidation, oxaloacetate => 2-oxoglutarate (M00010)
  Citrate cycle, second carbon oxidation, 2-oxoglutarate => oxaloacetate (M00011)
  Glyoxylate cycle (M00012)
  Glycolysis, core module involving three-carbon compounds (M00002)
  PRPP biosynthesis, ribose-5P => PRPP (M00005)
  Pentose phosphate pathway, non-oxidative phase, fructose-6P => ribose-5P (M00007)
  Citrate cycle (TCA cycle, Krebs cycle) (M00009)
  Glycine cleavage system (M00621)
  Phosphate acetyltransferase-acetate kinase pathway, acetyl-CoA => acetate (M00579)
  CAM (Crassulacean acid metabolism), dark (M00168)
  Pyruvate oxidation, pyruvate => acetyl-CoA (M00307)
  Methylcitrate cycle (M00982)
